One subsystem of AGORA2 Escherichia coli KTE228, a genome-scale metabolic model of Escherichia coli KTE228, version 2.01: 6 reactions and 18 genes.

- D-Glucose 1-phosphate + GTP + H+ → GDP-glucose + Diphosphate in the cytosol. GTP:alpha-D-glucose-1-phosphate guanylyltransferase, encoded by WP_000011612.1 or A17U_RS01340.
- CDP-3,6-dideoxy-D-glucose ⇌ CDP-3,6-dideoxy-D-mannose in the cytosol. CDP-3,6-dideoxy-D-glucose 2-epimerase, encoded by A17U_RS09240 or A17U_RS18555 or WP_001306792.1 or WP_000734414.1.
- ADP + D-Glucose 1-phosphate + H+ ⇌ ADP alpha-D-glucoside(2-) + phosphate in the cytosol. ADP:glucose-1-phosphate adenylyltransferase, encoded by WP_001090392.1.
- dTTP + D-Glucose 1-phosphate + H+ → dTDP-glucose(2-) + Diphosphate in the cytosol. Glucose-1-Phosphate Thymidylyltransferase (EC 2.7.7.24), encoded by A17U_RS13495 or WP_000676063.1 or WP_000166786.1 or A17U_RS09225 or A17U_RS0125295.
- dTDP-glucose(2-) → dTDP-4-dehydro-6-deoxy-alpha-D-glucose(2-) + H2O in the cytosol. DTDPglucose 4, 6-Dehydratase (EC 4.2.1.46), encoded by WP_001226594.1 or A17U_RS09230 or WP_000699467.1 or A17U_RS13485.
- ATP + alpha-D-Ribose 5-phosphate ⇌ ADP + H+ + D-Ribose 1,5-bisphosphate in the cytosol. ATP:D-ribose-5-phosphate 1-phosphotransferase, encoded by WP_000068076.1 or A17U_RS22415.

Genes: WP_000011612.1, A17U_RS01340, A17U_RS09240, A17U_RS18555, WP_001306792.1, WP_000734414.1, WP_001090392.1, A17U_RS13495, WP_000676063.1, WP_000166786.1, A17U_RS09225, A17U_RS0125295, WP_000068076.1, A17U_RS22415, WP_001226594.1, A17U_RS09230, WP_000699467.1, A17U_RS13485

Subsystem: Nucleotide sugar metabolism